Pathway: Lysine biosynthesis - Pasteurella multocida subsp. multocida HN06
KEGG pathway pmv00300
Organism: Pasteurella multocida subsp. multocida HN06 (Prokaryotes > Bacteria > other Gammaproteobacteria > Pasteurella)
Derived from the reference map by orthology, which does not show that the pathway is active here.
Class: Metabolism > Amino acid metabolism

[Lysine biosynthesis, succinyl-DAP pathway, aspartate => lysine (module M00016, complete in this genome)]
1) L-Aspartate => 4-Phospho-L-aspartate. ATP + L-Aspartate <=> ADP + 4-Phospho-L-aspartate (R00480, EC 2.7.2.4). Catalysed by aspartate kinase: lysC (PMCN06_0296); bifunctional aspartokinase / homoserine dehydrogenase 1: thrA (PMCN06_1190).
2) 4-Phospho-L-aspartate => L-Aspartate 4-semialdehyde. L-Aspartate 4-semialdehyde + Orthophosphate + NADP+ <=> 4-Phospho-L-aspartate + NADPH + H+ (R02291, EC 1.2.1.11). Catalysed by aspartate-semialdehyde dehydrogenase: asd (PMCN06_1903).
3) L-Aspartate 4-semialdehyde => (2S,4S)-4-Hydroxy-2,3,4,5-tetrahydrodipicolinate. L-Aspartate 4-semialdehyde + Pyruvate <=> (2S,4S)-4-Hydroxy-2,3,4,5-tetrahydrodipicolinate + H2O (R10147, EC 4.3.3.7). Catalysed by 4-hydroxy-tetrahydrodipicolinate synthase: dapA (PMCN06_0177).
4) (2S,4S)-4-Hydroxy-2,3,4,5-tetrahydrodipicolinate => 2,3,4,5-Tetrahydrodipicolinate. 2,3,4,5-Tetrahydrodipicolinate + NAD+ + H2O <=> (2S,4S)-4-Hydroxy-2,3,4,5-tetrahydrodipicolinate + NADH + H+ (R04198, EC 1.17.1.8). Catalysed by 4-hydroxy-tetrahydrodipicolinate reductase: dapB (PMCN06_0788). Alternatively: 2,3,4,5-Tetrahydrodipicolinate + NADP+ + H2O <=> (2S,4S)-4-Hydroxy-2,3,4,5-tetrahydrodipicolinate + NADPH + H+ (R04199, EC 1.17.1.8). Catalysed by 4-hydroxy-tetrahydrodipicolinate reductase: dapB.
5) 2,3,4,5-Tetrahydrodipicolinate => N-Succinyl-2-L-amino-6-oxoheptanedioate. Succinyl-CoA + 2,3,4,5-Tetrahydrodipicolinate + H2O <=> CoA + N-Succinyl-2-L-amino-6-oxoheptanedioate (R04365, EC 2.3.1.117). Catalysed by 2,3,4,5-tetrahydropyridine-2,6-dicarboxylate N-succinyltransferase: dapD (PMCN06_0716).
6) N-Succinyl-2-L-amino-6-oxoheptanedioate <=> N-Succinyl-LL-2,6-diaminoheptanedioate. N-Succinyl-LL-2,6-diaminoheptanedioate + 2-Oxoglutarate <=> N-Succinyl-2-L-amino-6-oxoheptanedioate + L-Glutamate (R04475, EC 2.6.1.17). Catalysed by acetylornithine/N-succinyldiaminopimelate aminotransferase: argD (PMCN06_0363).
7) N-Succinyl-LL-2,6-diaminoheptanedioate => LL-2,6-Diaminoheptanedioate. N-Succinyl-LL-2,6-diaminoheptanedioate + H2O <=> Succinate + LL-2,6-Diaminoheptanedioate (R02734, EC 3.5.1.18). Catalysed by succinyl-diaminopimelate desuccinylase: dapE (PMCN06_0208).
8) LL-2,6-Diaminoheptanedioate <=> meso-2,6-Diaminoheptanedioate (R02735, EC 5.1.1.7). Catalysed by diaminopimelate epimerase: dapF (PMCN06_2154).
9) meso-2,6-Diaminoheptanedioate => L-Lysine. meso-2,6-Diaminoheptanedioate <=> L-Lysine + CO2 (R00451, EC 4.1.1.20). Catalysed by diaminopimelate decarboxylase: lysA (PMCN06_1682).

[Further reactions]
* meso-2,6-Diaminoheptanedioate => UDP-N-acetylmuramoyl-L-alanyl-gamma-D-glutamyl-meso-2,6-diaminopimelate. ATP + UDP-N-acetylmuramoyl-L-alanyl-D-glutamate + meso-2,6-Diaminoheptanedioate <=> ADP + Orthophosphate + UDP-N-acetylmuramoyl-L-alanyl-gamma-D-glutamyl-meso-2,6-diaminopimelate (R02788, EC 6.3.2.13). Catalysed by UDP-N-acetylmuramoyl-L-alanyl-D-glutamate--2,6-diaminopimelate ligase: murE (PMCN06_1165).
* UDP-N-acetylmuramoyl-L-alanyl-gamma-D-glutamyl-meso-2,6-diaminopimelate => UDP-N-acetylmuramoyl-L-alanyl-D-glutamyl-6-carboxy-L-lysyl-D-alanyl-D-alanine. ATP + UDP-N-acetylmuramoyl-L-alanyl-gamma-D-glutamyl-meso-2,6-diaminopimelate + D-Alanyl-D-alanine <=> ADP + Orthophosphate + UDP-N-acetylmuramoyl-L-alanyl-D-glutamyl-6-carboxy-L-lysyl-D-alanyl-D-alanine (R04617, EC 6.3.2.10). Catalysed by UDP-N-acetylmuramoyl-tripeptide--D-alanyl-D-alanine ligase: murF (PMCN06_1164).
* L-Homoserine <=> L-Aspartate 4-semialdehyde. L-Homoserine + NAD+ <=> L-Aspartate 4-semialdehyde + NADH + H+ (R01773, EC 1.1.1.3). Catalysed by bifunctional aspartokinase / homoserine dehydrogenase 1: thrA.
* L-Homoserine <=> L-Aspartate 4-semialdehyde. L-Homoserine + NADP+ <=> L-Aspartate 4-semialdehyde + NADPH + H+ (R01775, EC 1.1.1.3). Catalysed by bifunctional aspartokinase / homoserine dehydrogenase 1: thrA.

[Modules complete in this genome]
* Lysine biosynthesis, succinyl-DAP pathway, aspartate => lysine (M00016)
